De Novo Triacylglycerol Biosynthesis TG(20:0/17:0/22:0) (SMP0104597, PW105638)

Organism: Rattus norvegicus
Category: Metabolic

Description:
A triglyceride (TG, triacylglycerol, TAG, or triacylglyceride) is an ester derived from glycerol and three fatty acids. Triglycerides are the main constituents of body fat in humans and other animals, as well as vegetable fat. They are also present in the blood to enable the bidirectional transference of adipose fat and blood glucose from the liver, and are a major component of human skin oils (Wikipedia). De novo biosynthesis of triglycerides is also known as the phosphatidic acid pathway, and it is mainly associated with the liver and adipose tissue. All membrane-localized enzymes are coloured dark green in the image. First, dihydroxyacetone phosphate (or glycerone phosphate) from glycolysis is used by the cytosolic enzyme glycerol-3-phosphate dehydrogenase [NAD(+)] to synthesize sn-glycerol 3-phosphate. Second, the mitochondrial outer membrane enzyme glycerol-3-phosphate acyltransferase esterifies an acyl-group to the sn-1 position of sn-glycerol 3-phosphate to form 1-acyl-sn-glycerol 3-phosphate (lysophosphatidic acid or LPA). The next three steps are localized to the endoplasmic reticulum membrane. The enzyme 1-acyl-sn-glycerol-3-phosphate acyltransferase converts LPA into phosphatidic acid (1,2-diacyl-sn-glycerol 3-phosphate) by esterifying an acyl-group to the sn-2 position of the glycerol backbone. Next, magnesium-dependent phosphatidate phosphatase catalyzes the conversion of phosphatidic acid into diacylglycerol. Last, the enzyme diacylglycerol O-acyltransferase synthesizes triacylglycerol from diacylglycerol and a fatty acyl-CoA.

Proteins:
Glycerol-3-phosphate dehydrogenase [NAD(+)] (Gpd1l, D3ZAP9); Glycerol-3-phosphate acyltransferase 2, mitochondrial (Gpat2, D3ZI76); 1-acylglycerol-3-phosphate O-acyltransferase 1; Lipin 2; Diacylglycerol O-acyltransferase 1 (Dgat1, Q9ERM3)

Metabolites:
Coenzyme A; DG(20:0/17:0/0:0); Dihydroxyacetone phosphate; Docosanoyl-CoA; Eicosanoyl-CoA; Glycerol 3-phosphate; Heptadecanoyl-CoA; Hydrogen Ion; LPA(20:0/0:0); NAD; NADH; PA(20:0/17:0); Phosphate; TG(20:0/17:0/22:0); Water

Reactions and transport:
1. NADH + Dihydroxyacetone phosphate + Hydrogen Ion => NAD + Glycerol 3-phosphate; catalyst: Glycerol-3-phosphate dehydrogenase [NAD(+)], cytoplasmic (Gpd1l)
2. Eicosanoyl-CoA + Glycerol 3-phosphate => Coenzyme A + LPA(20:0/0:0); catalyst: Glycerol-3-phosphate acyltransferase 2, mitochondrial (Gpat2)
3. Transport: LPA(20:0/0:0) [Mitochondrial Outer Membrane] => LPA(20:0/0:0) [Endoplasmic Reticulum Membrane]
4. LPA(20:0/0:0) + Heptadecanoyl-CoA => Coenzyme A + PA(20:0/17:0); catalyst: 1-acylglycerol-3-phosphate O-acyltransferase 1
5. PA(20:0/17:0) + Water => DG(20:0/17:0/0:0) + Phosphate; catalyst: Lipin 2
6. DG(20:0/17:0/0:0) + Docosanoyl-CoA => Coenzyme A + TG(20:0/17:0/22:0); catalyst: Diacylglycerol O-acyltransferase (Dgat1)

Linked pathways:
Glycolysis via Dihydroxyacetone phosphate